ModelinRefCondition_4abz_c (bgoli/cbmpy-dev): Pyruvate metabolism
Organism: an organism or community that the file does not name
5 reactions.
The model file names no subsystems; reactions are grouped by the subsystem or pathway that their identifiers have in BiGG, VMH, KEGG or MetaCyc, so a group may be only a fragment of its pathway.

reaction | equation | compartment | EC | gene rule | PMID
LALDO: D-Lactaldehyde_NAD+ oxidoreductase (glutathione-formylating) | NAD+ + Reduced glutathione + D-Lactaldehyde ⇌ H+ + NADH + (R)-S-Lactoylglutathione | cytosol | - | - | -
LDH_D: D-lactate dehydrogenase | NAD+ + D-Lactate ⇌ H+ + NADH + Pyruvate | cytosol | 1.1.1.28 | - | -
ACKr: acetate kinase | ATP + Acetate ⇌ ADP + Acetyl phosphate | cytosol | 2.7.2.1, 2.7.2.15 | - | -
PTAr: phosphotransacetylase | Acetyl-CoA + Phosphate ⇌ CoA + Acetyl phosphate | cytosol | 2.3.1.8 | - | -
ACS: acetyl-CoA synthetase | ATP + CoA + Acetate → Diphosphate + Acetyl-CoA + AMP | cytosol | 6.2.1.1 | - | -